One subsystem of Neisseria_meningitidis_MC58_SEED_model (yw595/SEED), a genome-scale metabolic model of Neisseria meningitidis MC58: 5 reactions and 4 genes.

1. sedoheptulose 7-phosphate isomerase, EC 5.-.-.-
   Sedoheptulose7-phosphate ⇌ D-Glycero-D-manno-heptose7-phosphate  (cytosol)
   Genes: peg.2012

2. D-glycero-D-manno-heptose 7-phosphate kinase, EC 2.7.-.-
   ATP + D-Glycero-D-manno-heptose7-phosphate ⇌ ADP + D-Glycero-D-manno-heptose1-7-bisphosphate  (cytosol)
   Genes: peg.801

3. D-glycero-D-manno-heptose 1,7-bisphosphate phosphatase, EC 3.1.-.-
   H2O + D-Glycero-D-manno-heptose1-7-bisphosphate → Phosphate + H+ + D-Glycero-D-manno-heptose1-phosphate  (cytosol)
   Genes: peg.1958

4. D-glycero-D-manno-hepose 1-phosphate adenyltransferase, EC 2.7.-.-
   ATP + D-Glycero-D-manno-heptose1-phosphate ⇌ PPi + ADP-D-glycero-D-manno-heptose  (cytosol)
   Genes: peg.801

5. ADP-D-glycero-D-manno-heptose 6-epimerase, EC 5.1.3.20
   ADP-D-glycero-D-manno-heptose ⇌ ADP-L-glycero-D-manno-heptose  (cytosol)
   Genes: peg.804

Subsystem: LOS core oligosaccharide biosynthesis